KBase model GCF_000331735.1: Cysteine and methionine metabolism
Organism: Myxococcus stipitatus DSM 14675
18 reactions and 26 genes.
The model file names no subsystems; reactions are grouped by the subsystem or pathway that their identifiers have in BiGG, VMH, KEGG or MetaCyc, so a group may be only a fragment of its pathway.

1. acetyl-CoA:L-serine O-acetyltransferase, EC 2.3.1.30
   Acetyl-CoA + L-Serine → CoA + O-Acetyl-L-serine  (cytosol)
   Genes: MYSTI_RS40080 and MYSTI_RS23220 and MYSTI_RS08380

2. O3-acetyl-L-serine:hydrogen-sulfide 2-amino-2-carboxyethyltransferase, EC 2.5.1.47, 2.5.1.65
   H2S + O-Acetyl-L-serine → Acetate + L-Cysteine  (cytosol)
   Genes: (MYSTI_RS05205 and MYSTI_RS08375 and MYSTI_RS05075) or MYSTI_RS18705

3. O-Acetyl-L-homoserine succinate-lyase (adding cysteine), EC 2.5.1.48
   L-Cysteine + O-Acetyl-L-homoserine ⇌ Acetate + H+ + Cystathionine  (cytosol)
   Genes: MYSTI_RS05085

4. L-Cysteine hydrogen-sulfide-lyase (deaminating; pyruvate-forming), EC 4.1.99.1, 4.4.1.1, 4.4.1.28
   H2O + L-Cysteine → NH3 + Pyruvate + H+ + H2S  (cytosol)
   Genes: MYSTI_RS11465 or MYSTI_RS05080

5. O4-succinyl-L-homoserine:hydrogen sulfide S-(3-amino-3-carboxypropyl)transferase, EC 2.5.1.-, 2.5.1.48
   H2S + O-Succinyl-L-homoserine → Succinate + Homocysteine  (cytosol)
   Genes: MYSTI_RS11050 and MYSTI_RS11095

6. 5-Methyltetrahydrofolate:L-homocysteine S-methyltransferase, EC 2.1.1.13
   Homocysteine + 5-Methyltetrahydrofolate ⇌ L-Methionine + Tetrahydrofolate  (cytosol)
   Genes: MYSTI_RS11110

7. ATP:L-methionine S-adenosyltransferase, EC 2.5.1.6
   H2O + ATP + L-Methionine → Phosphate + PPi + S-Adenosyl-L-methionine + H+  (cytosol)
   Genes: MYSTI_RS35395

8. S-adenosyl-L-methionine carboxy-lyase [(5-deoxy-5-adenosyl)(3-aminopropyl)methylsulfonium-forming], EC 4.1.1.50
   S-Adenosyl-L-methionine + H+ → CO2 + S-Adenosylmethioninamine  (cytosol)
   Genes: MYSTI_RS06120

9. S-Adenosylmethioninamine:putrescine 3-aminopropyltransferase, EC 2.5.1.16
   Putrescine + S-Adenosylmethioninamine → H+ + 5-Methylthioadenosine + Spermidine  (cytosol)
   Genes: MYSTI_RS18910 and MYSTI_RS06135

10. S-methyl-5'-thioadenosine:phosphate S-methyl-5-thio-alpha-D-ribosyl-transferase, EC 2.4.2.28
   Phosphate + 5-Methylthioadenosine ⇌ Adenine + methylthioribose-1-phosphate  (cytosol)
   Genes: MYSTI_RS34790 and MYSTI_RS32570

11. 5-Methylthio-5-deoxy-D-ribose-1-phosphate ketol-isomerase, EC 5.3.1.23
   methylthioribose-1-phosphate ⇌ methylthioribulose-1-phosphate  (cytosol)
   Genes: MYSTI_RS34785

12. L-methionine:oxidized-thioredoxin S-oxidoreductase, EC 1.8.4.13, 1.8.4.14
   H2O + L-Methionine + trdox ⇌ L-Methionine S-oxide + trdrd  (cytosol)
   Genes: MYSTI_RS38015 and MYSTI_RS37020

13. O-acetyl-L-homoserine acetate-lyase (L-homocysteine forming)
   H2S2O3 + O-Acetyl-L-homoserine + trdrd → Acetate + H+ + Sulfite + Homocysteine + trdox  (cytosol)
   Genes: MYSTI_RS11095 and MYSTI_RS11050

14. S-Adenosyl-L-homocysteine hydrolase, EC 3.3.1.1
   H2O + S-Adenosyl-homocysteine ⇌ Homocysteine + Adenosine  (cytosol)
   Genes: MYSTI_RS24650 and MYSTI_RS06285

15. 2-keto-4-methylthiobutyrate transamination, EC 2.6.1.5, 2.6.1.57
   L-Glutamate + 4-methylthio 2-oxobutyrate ⇌ 2-Oxoglutarate + L-Methionine  (cytosol)
   Genes: MYSTI_RS20745

16. O-acetyl-L-homoserine:hydrogen sulfide S-(3-amino-3-carboxypropyl)transferase, EC 2.5.1.49, 4.2.99.10
   H2S + O-Acetyl-L-homoserine → Acetate + Homocysteine  (cytosol)
   Genes: MYSTI_RS11095 and MYSTI_RS11050

17. O-Succinyl-L-homoserine succinate-lyase (deaminating; 2-oxobutanoate-forming), EC 2.5.1.48, 4.3.1.-
   H2O + O-Succinyl-L-homoserine → NH3 + Succinate + H+ + 2-Oxobutyrate  (cytosol)
   Genes: MYSTI_RS05085

18. Acetyl-CoA:L-homoserine O-acetyltransferase, EC 2.3.1.31
   Acetyl-CoA + L-Homoserine → CoA + O-Acetyl-L-homoserine  (cytosol)
   Genes: MYSTI_RS18785